output_orthofinder_from_IAI1 (PaulineGHG/aucomana): pyruvate fermentation to acetoin III
Organism: an organism or community that the file does not name
3 reactions and 1 gene.

1. pyruvate dehydrogenase (pyruvate oxidase), thiamin-dependent, FAD-binding (RXN-6161)
   pyruvate + H+ -> acetaldehyde + CO2  (cytosol)
   Genes: EC042_0963

2. pyruvate dehydrogenase (pyruvate oxidase), thiamin-dependent, FAD-binding (RXN0-2022)
   pyruvate + acetaldehyde + H+ -> acetoin + CO2  (cytosol)
   Genes: EC042_0963

3. pyruvate dehydrogenase (pyruvate oxidase), thiamin-dependent, FAD-binding (RXN3O-470)
   2 acetaldehyde -> acetoin  (cytosol)
   Genes: EC042_0963